# De Novo Triacylglycerol Biosynthesis TG(20:0/14:1(9Z)/18:3(9Z,12Z,15Z)) (SMP0152700, PW154369)

Organism: Bos taurus
Category: Metabolite Pathway / Metabolic
Propagated by homology from SMP0019038

## Description
A triglyceride (TG, triacylglycerol, TAG, or triacylglyceride) is an ester derived from glycerol and three fatty acids. Triglycerides are the main constituents of body fat in humans and other animals, as well as vegetable fat. They are also present in the blood to enable the bidirectional transference of adipose fat and blood glucose from the liver, and are a major component of human skin oils. (Wikipedia) De novo biosynthesis of triglycerides is also known as the phosphatidic acid pathway, and it is mainly associated with the liver and adipose tissue. All membrane-localized enzymes are coloured dark green in the image. First, dihydroxyacetone phosphate (or glycerone phosphate) from glycolysis is used by the cytosolic enzyme glycerol-3-phosphate dehydrogenase [NAD(+)] to synthesize sn-glycerol 3-phosphate. Second, the mitochondrial outer membrane enzyme glycerol-3-phosphate acyltransferase esterifies an acyl-group to the sn-1 position of sn-glycerol 3-phosphate to form 1-acyl-sn-glycerol 3-phosphate (lysophosphatidic acid or LPA). The next three steps are localized to the endoplasmic reticulum membrane. The enzyme 1-acyl-sn-glycerol-3-phosphate acyltransferase converts LPA into phosphatidic acid (1,2-diacyl-sn-glycerol 3-phosphate) by esterifying an acyl-group to the sn-2 position of the glycerol backbone. Next, magnesium-dependent phosphatidate phosphatase catalyzes the conversion of phosphatidic acid into diacylglycerol. Last, the enzyme diacylglycerol O-acyltransferase synthesizes triacylglycerol from diacylglycerol and a fatty acyl-CoA.

## Reactions among these elements
1. Dihydroxyacetone phosphate + NADH => Glycerol 3-phosphate + NAD; enzyme: Glycerol-3-phosphate dehydrogenase [NAD(+)], cytoplasmic (GPD1)
2. Eicosanoyl-CoA + Glycerol 3-phosphate => Coenzyme A + LysoPA(20:0/0:0); enzyme: Glycerol-3-phosphate acyltransferase (GNPAT)
3. LysoPA(20:0/0:0) + Myristoleoyl-CoA => Coenzyme A + PA(20:0/14:1(9Z)); enzyme: 1-Acyl-sn-glycerol-3-phosphate acyltransferase
4. PA(20:0/14:1(9Z)) + Water => DG(20:0/14:1(9Z)/0:0) + Phosphate; enzyme: Phosphatidate phosphatase
5. DG(20:0/14:1(9Z)/0:0) + α-Linolenoyl-CoA => TG(20:0/14:1(9Z)/18:3(9Z,12Z,15Z)) + Coenzyme A; enzyme: Diacylglycerol O-acyltransferase

## Proteins
Glycerol-3-phosphate dehydrogenase [NAD(+)], cytoplasmic (GPD1, Q5EA88)

## Metabolites
Coenzyme A; DG(20:0/14:1(9Z)/0:0); Dihydroxyacetone phosphate; Eicosanoyl-CoA; Glycerol 3-phosphate; Hydrogen Ion; LysoPA(20:0/0:0); Myristoleoyl-CoA; NAD; NADH; PA(20:0/14:1(9Z)); Phosphate; TG(20:0/14:1(9Z)/18:3(9Z,12Z,15Z)); Water; α-Linolenoyl-CoA

## References
PMID 16305752, PMID 16276094, PMID 11860120, PMID 19393038, PMID 11827942, PMID 12077321